Beta-alanine metabolism in Streptococcus mutans 4VF1
Subsystem of AGORA2 Streptococcus mutans 4VF1, a genome-scale metabolic model of Streptococcus mutans 4VF1, version 2.01. It holds 5 reactions and 9 genes.

1. Aminobutyraldehyde Dehydrogenase (ABUTD), EC 1.2.1.-, 1.2.1.19, 1.2.1.3
   4-Aminobutanal + H2O + NAD+ -> 4-Aminobutanoate + 2 H+ + NADH  (cytosol)
   Genes: WP_002275788.1 or SMU36_RS06480

2. beta-Alanyl-CoA cmmonia-lyase (BACOAAL)
   beta-Alanyl-CoA <-> H+ + Ammonium + acryloyl-CoA(4-)  (cytosol)
   Genes: SMU36_RS00575 or WP_002262512.1

3. beta-Alanyl-N(pai)-methyl-L-histidine hydrolase (BAMHH)
   Anserine + H2O <-> 3-Methylhistidine + beta-alanine  (cytosol)
   Genes: SMU36_RS09160

4. N-(D-1-carboxyethyl)-beta-alanine:NAD+ oxidoreductase(beta-alanine-forming) (CEBALAOR)
   beta-Alanopine + H2O + NAD+ <-> beta-alanine + H+ + NADH + Pyruvate  (cytosol)
   Genes: WP_002275868.1 or SMU36_RS05755

5. N-Acetyl-beta-alanine amidohydrolase (NABALAAH)
   H2O + N-Acetyl-beta-alanine <-> Acetate + beta-alanine  (cytosol)
   Genes: SMU36_RS04860 or WP_019315675.1